One subsystem of AGORA2 Pseudomonas stutzeri T13, a genome-scale metabolic model of Pseudomonas stutzeri T13, version 2.01: 181 reactions and 24 genes (part 1 of 2).
Reactions are grouped by the subsystem they have in other AGORA2 strains.

- 14-methyl-hexa-decanoyl-ACP + CoA <=> acyl carrier protein + fa12coa,Anteiso-C17:0 CoA Anteisoheptadecanoyl-CoA in the cytoplasm. 14-methyl-hexa-decanoyl-ACP[acyl-carrier-protein] transferase (EC 2.3.1.180), encoded by B319_RS0106990 or B319_RS0105410. MetaNetX MNXR53361.
- 2-methylbutanoyl-CoA(4-) + acyl carrier protein <=> 2-methylbutanoyl-ACP,2-methylbutyryl-ACP + CoA in the cytoplasm. 2-methylbutanoyl-CoA[acyl-carrier-protein] transferase (EC 2.3.1.180), encoded by B319_RS0106990 or B319_RS0105410. MetaNetX MNXR53357.
- 12-methyl-tetra-decanoyl-ACP + CoA <=> acyl carrier protein + fa4coa,Anteiso-C15:0 CoA Anteisopentadecanoyl-CoA in the cytoplasm. 12-methyl-tetra-decanoyl-ACP[acyl-carrier-protein] transferase (EC 2.3.1.180), encoded by B319_RS0105410 or B319_RS0106990. MetaNetX MNXR53360.
- acyl carrier protein + isobutyryl-CoA(4-) <=> 2-methylpropionyl-ACP,isobutyryl-ACP + CoA in the cytoplasm. 2-methylpropionyl-CoA[acyl-carrier-protein] transferase (EC 2.3.1.180), encoded by B319_RS0105410 or B319_RS0106990. MetaNetX MNXR53359.
- 14-methyl-pentadecanoyl-ACP + CoA <=> acyl carrier protein + fa6coa,Iso-C16:0 CoA Isohexadecanoyl-CoA in the cytoplasm. 14-methyl-pentadecanoyl-ACP[acyl-carrier-protein] transferase (EC 2.3.1.180), encoded by B319_RS0105410 or B319_RS0106990. MetaNetX MNXR53365.
- 15-methyl-hexa-decanoyl-ACP + CoA <=> acyl carrier protein + fa11coa, Iso-C17:0 CoA Isoheptadecanoyl-CoA in the cytoplasm. 15-methyl-hexa-decanoyl-ACP[acyl-carrier-protein] transferase (EC 2.3.1.180), encoded by B319_RS0106990 or B319_RS0105410. MetaNetX MNXR53363.
- 13-methyl-tetra-decanoyl-ACP + CoA <=> acyl carrier protein + fa3coa,Iso-C15:0 CoA Isopentadecanoyl-CoA in the cytoplasm. 13-methyl-tetra-decanoyl-ACP[acyl-carrier-protein] transferase (EC 2.3.1.180), encoded by B319_RS0106990 or B319_RS0105410. MetaNetX MNXR53362.
- 12-methyl-tridecanoyl-ACP + CoA <=> acyl carrier protein + fa1coa,Iso-C14:0 CoA Isotetradecanoyl-CoA in the cytoplasm. 12-methyl-tridecanoyl-ACP[acyl-carrier-protein] transferase (EC 2.3.1.180), encoded by B319_RS0106990 or B319_RS0105410. MetaNetX MNXR53364.
- acyl carrier protein + Isovaleryl-CoA <=> 3-methylbutanoyl-ACP,isovaleryl-ACP + CoA in the cytoplasm. 3-methylbutanoyl-CoA[acyl-carrier-protein] transferase (EC 2.3.1.180), encoded by B319_RS0105410 or B319_RS0106990. MetaNetX MNXR53358.
- CoA + Palmitoyl-ACP (n-C16:0ACP) <=> acyl carrier protein + Palmitoyl-CoA (n-C16:0CoA) in the cytoplasm. hexadecanoyl-ACP[acyl-carrier-protein] transferase (EC 2.3.1.180), encoded by B319_RS0105410 or B319_RS0106990. MetaNetX MNXR78083.
- CoA + Octadecanoyl-ACP (n-C18:0ACP) <=> acyl carrier protein + Stearoyl-CoA (n-C18:0CoA) in the cytoplasm. stearyl-ACP[acyl-carrier-protein] transferase (EC 2.3.1.180), encoded by B319_RS0106990 or B319_RS0105410. MetaNetX MNXR53368.
- CoA + Myristoyl-ACP (n-C14:0ACP) <=> acyl carrier protein + Tetradecanoyl-CoA (n-C14:0CoA) in the cytoplasm. tetradecanoyl-ACP[acyl-carrier-protein] transferase (EC 2.3.1.180), encoded by B319_RS0106990 or B319_RS0105410. MetaNetX MNXR53366.
- 1-tetradecanoyl-sn-glycerol 3-phosphate + Tetradecanoyl-CoA (n-C14:0CoA) => CoA + 1,2-ditetradecanoyl-sn-glycerol 3-phosphate in the cytoplasm. myristoyl-1-acylglycerol-3-phosphate O-acyltransferase (EC 2.3.1.51), encoded by B319_RS0119055 or B319_RS0102950. MetaNetX MNXR94333.
- CTP + H+ + 1,2-ditetradecanoyl-sn-glycerol 3-phosphate => CDP-1,2-ditetradecanoylglycerol + Diphosphate in the cytoplasm. CDP-diacylglycerol synthetase (n-C14:0) (EC 2.7.7.41), encoded by B319_RS0117170. MetaNetX MNXR82152.
- CDP-1,2-ditetradecanoylglycerol + Glycerol 3-phosphate => CMP + H+ + Phosphatidylglycerophosphate (ditetradecanoyl, n-C14:0) in the cytoplasm. Phosphatidylglycerol synthase (n-C14:0) (EC 2.7.8.5), encoded by B319_RS0108945. MetaNetX MNXR69693.
- H2O + Phosphatidylglycerophosphate (ditetradecanoyl, n-C14:0) => Phosphatidylglycerol (ditetradecanoyl, n-C14:0) + phosphate in the cytoplasm. phosphatidylglycerol phosphate phosphatase (n-C14:0) (EC 3.1.3.27), encoded by B319_RS0111890. MetaNetX MNXR94243.
- 2 Phosphatidylglycerol (ditetradecanoyl, n-C14:0) <=> cardiolipin (tetratetradecanoyl, n-C14:0) + Glycerol in the cytoplasm. myristoyl-cardiolipin synthase (EC 2.7.8.-), encoded by B319_RS0108335 or B319_RS0104560 or B319_RS0102935. MetaNetX MNXR94338.
- 2 Phosphatidylglycerol (dihexadecanoyl, n-C16:0) <=> cardiolipin (tetrahexadecanoyl, n-C16:0) + Glycerol in the cytoplasm. palmitoyl-cardiolipin synthase (EC 2.7.8.-), encoded by B319_RS0102935 or B319_RS0104560 or B319_RS0108335. MetaNetX MNXR80553.
- 2 Phosphatidylglycerol (dioctadecanoyl, n-C18:0) <=> cardiolipin (tetraoctadecanoyl, n-C18:0) + Glycerol in the cytoplasm. stearoyl-cardiolipin synthase (EC 2.7.8.-), encoded by B319_RS0102935 or B319_RS0104560 or B319_RS0108335. MetaNetX MNXR80555.
- 2 Phosphatidylglycerol (12-methyl-tetradecanoyl, anteiso-C15) <=> cardiolipin (12-methyl-tetradecanoyl, anteiso-C15) + Glycerol in the cytoplasm. anteisopentadecanoyl-cardiolipin synthase (EC 2.7.8.-), encoded by B319_RS0102935 or B319_RS0104560 or B319_RS0108335. MetaNetX MNXR80560.
- 2 Phosphatidylglycerol (14-methyl-hexadecanoyl, anteiso-C17) <=> cardiolipin (14-methyl-hexadecanoyl, anteiso-C17) + Glycerol in the cytoplasm. anteisoheptadecanoyl-cardiolipin synthase (EC 2.7.8.-), encoded by B319_RS0108335 or B319_RS0102935 or B319_RS0104560. MetaNetX MNXR80557.
- 2 Phosphatidylglycerol (12-methyltridecanoyl, iso-C14) <=> cardiolipin (12-methyl-tridecanoyl, iso-C14) + Glycerol in the cytoplasm. isotetradecanoyl-cardiolipin synthase (EC 2.7.8.-), encoded by B319_RS0108335 or B319_RS0104560 or B319_RS0102935. MetaNetX MNXR80558.
- 2 Phosphatidylglycerol (13-methyltetradecanoyl, iso-C15) <=> cardiolipin (13-methyl-tetradecanoyl, iso-C15) + Glycerol in the cytoplasm. isopentadecanoyl-cardiolipin synthase (EC 2.7.8.-), encoded by B319_RS0104560 or B319_RS0102935 or B319_RS0108335. MetaNetX MNXR80559.
- 2 Phosphatidylglycerol (14-methylpentadecanoyl, iso-C16) <=> cardiolipin (14-methyl-pentadecanoyl, iso-C16) + Glycerol in the cytoplasm. isohexadecanoyl-cardiolipin synthase (EC 2.7.8.-), encoded by B319_RS0102935 or B319_RS0104560 or B319_RS0108335. MetaNetX MNXR80561.
- 2 Phosphatidylglycerol (15-methyl-hexadecanoyl, iso-C17) <=> cardiolipin (15-methyl-hexadecanoyl, iso-C17) + Glycerol in the cytoplasm. isoheptadecanoyl-cardiolipin synthase (EC 2.7.8.-), encoded by B319_RS0102935 or B319_RS0104560 or B319_RS0108335. MetaNetX MNXR80556.
- ATP + Glycerol => ADP + Glycerol 3-phosphate + H+ in the cytoplasm. Glycerol Kinase (EC 2.7.1.30), encoded by B319_RS0116855. Rhea 21647; KEGG R00847; MetaNetX MNXR100348.
- Dodecanoyl-ACP (n-C12:0ACP) + Glycerol 3-phosphate => 1-acyl-sn-glycerol 3-phosphate(2-) + acyl carrier protein in the cytoplasm. glycerol-3-phosphate acyltransferase (C12:0) (EC 2.3.1.15), encoded by B319_RS0113455 or (B319_RS0103975 and B319_RS0105405). MetaNetX MNXR55513.
- 1-acyl-sn-glycerol 3-phosphate(2-) + Dodecanoyl-ACP (n-C12:0ACP) => acyl carrier protein + 1,2-didodecanoyl-sn-glycerol 3-phosphate in the cytoplasm. 1-tetradecanoyl-sn-glycerol 3-phosphate O-acyltransferase (n-C12:0) (EC 2.3.1.51), encoded by B319_RS0102950 or B319_RS0119055. MetaNetX MNXR68311.
- CTP + H+ + 1,2-didodecanoyl-sn-glycerol 3-phosphate => CDP-1,2-didodecanoylglycerol + Diphosphate in the cytoplasm. CDP-diacylglycerol synthetase (n-C12:0) (EC 2.7.7.41), encoded by B319_RS0117170. MetaNetX MNXR68647.
- CDP-1,2-didodecanoylglycerol + Glycerol 3-phosphate => CMP + H+ + Phosphatidylglycerophosphate (didodecanoyl, n-C12:0) in the cytoplasm. Phosphatidylglycerol synthase (n-C12:0) (EC 2.7.8.5), encoded by B319_RS0108945. MetaNetX MNXR69692.
- H2O + Phosphatidylglycerophosphate (didodecanoyl, n-C12:0) => Phosphatidylglycerol (didodecanoyl, n-C12:0) + phosphate in the cytoplasm. phosphatidylglycerol phosphate phosphatase (n-C14:0) (EC 3.1.3.27), encoded by B319_RS0111890. MetaNetX MNXR69680.
- CDP-1,2-didodecanoylglycerol + L-serine => CMP + H+ + phosphatidylserine (didodecanoyl, n-C12:0) in the cytoplasm. Phosphatidylserine syntase (n-C12:0) (EC 2.7.8.8), encoded by B319_RS0115995. MetaNetX MNXR69812.
- H+ + phosphatidylserine (didodecanoyl, n-C12:0) => CO2 + phosphatidylethanolamine (didodecanoyl, n-C12:0) in the cytoplasm. Phosphatidylserine decarboxylase (n-C12:0) (EC 4.1.1.65), encoded by B319_RS0101740. MetaNetX MNXR84034.
- 1-acyl-sn-glycerol 3-phosphate(2-) + H2O => laurate + Glycerol 3-phosphate + H+ in the cytoplasm. Lysophospholipase L1 (2-acylglycerophosphotidate, n-C12:0) (EC 3.1.1.5), encoded by B319_RS0119430. MetaNetX MNXR3269.
- Glycerol 3-phosphate + Myristoyl-ACP (n-C14:0ACP) => 1-tetradecanoyl-sn-glycerol 3-phosphate + acyl carrier protein in the cytoplasm. glycerol-3-phosphate acyltransferase (C14:0) (EC 2.3.1.15), encoded by B319_RS0113455 or (B319_RS0103975 and B319_RS0105405). MetaNetX MNXR69065.
- 1-tetradecanoyl-sn-glycerol 3-phosphate + Myristoyl-ACP (n-C14:0ACP) => acyl carrier protein + 1,2-ditetradecanoyl-sn-glycerol 3-phosphate in the cytoplasm. 1-tetradecanoyl-sn-glycerol 3-phosphate O-acyltransferase (n-C14:0) (EC 2.3.1.51), encoded by B319_RS0102950 or B319_RS0119055. MetaNetX MNXR81582.
- 1-tetradecanoyl-sn-glycerol 3-phosphate + H2O => Glycerol 3-phosphate + H+ + tetradecanoate (n-C14:0) in the cytoplasm. Lysophospholipase L1 (2-acylglycerophosphotidate, n-C14:0) (EC 3.1.1.5), encoded by B319_RS0119430. MetaNetX MNXR3270.
- Glycerol 3-phosphate + cis-tetradec-7-enoyl-[acyl-carrier protein] (n-C14:1) => 1-tetradec-7-enoyl-sn-glycerol 3-phosphate + acyl carrier protein in the cytoplasm. glycerol-3-phosphate acyltransferase (C14:1) (EC 2.3.1.15), encoded by B319_RS0113455 or (B319_RS0103975 and B319_RS0105405). MetaNetX MNXR69066.
- 1-tetradec-7-enoyl-sn-glycerol 3-phosphate + cis-tetradec-7-enoyl-[acyl-carrier protein] (n-C14:1) => acyl carrier protein + 1,2-ditetradec-7-enoyl-sn-glycerol 3-phosphate in the cytoplasm. 1-tetradec-7-enoyl-sn-glycerol 3-phosphate O-acyltransferase (n-C14:1) (EC 2.3.1.51), encoded by B319_RS0119055 or B319_RS0102950. MetaNetX MNXR68313.
- CTP + H+ + 1,2-ditetradec-7-enoyl-sn-glycerol 3-phosphate => CDP-1,2-ditetradec-7-enoylglycerol + Diphosphate in the cytoplasm. CDP-diacylglycerol synthetase (n-C14:1) (EC 2.7.7.41), encoded by B319_RS0117170. MetaNetX MNXR68649.
- CDP-1,2-ditetradec-7-enoylglycerol + Glycerol 3-phosphate => CMP + H+ + Phosphatidylglycerophosphate (ditetradec-7-enoyl, n-C14:1) in the cytoplasm. Phosphatidylglycerol synthase (n-C14:1) (EC 2.7.8.5), encoded by B319_RS0108945. MetaNetX MNXR69694.
- H2O + Phosphatidylglycerophosphate (ditetradec-7-enoyl, n-C14:1) => Phosphatidylglycerol (ditetradec-7-enoyl, n-C14:1) + phosphate in the cytoplasm. phosphatidylglycerol phosphate phosphatase (n-C14:1) (EC 3.1.3.27), encoded by B319_RS0111890. MetaNetX MNXR94244.
- CDP-1,2-ditetradec-7-enoylglycerol + L-serine => CMP + H+ + phosphatidylserine (ditetradec-7-enoyl, n-C14:1) in the cytoplasm. Phosphatidylserine syntase (n-C14:1) (EC 2.7.8.8), encoded by B319_RS0115995. MetaNetX MNXR69814.
- H+ + phosphatidylserine (ditetradec-7-enoyl, n-C14:1) => CO2 + phosphatidylethanolamine (ditetradec-7-enoyl, n-C14:1) in the cytoplasm. Phosphatidylserine decarboxylase (n-C14:1) (EC 4.1.1.65), encoded by B319_RS0101740. MetaNetX MNXR94266.
- 1-tetradec-7-enoyl-sn-glycerol 3-phosphate + H2O => Glycerol 3-phosphate + H+ + tetradecenoate (n-C14:1) in the cytoplasm. Lysophospholipase L1 (2-acylglycerophosphotidate, n-C14:1) (EC 3.1.1.5), encoded by B319_RS0119430. MetaNetX MNXR69333.
- Glycerol 3-phosphate + Palmitoyl-ACP (n-C16:0ACP) => 1-hexadecanoyl-sn-glycerol 3-phosphate + acyl carrier protein in the cytoplasm. glycerol-3-phosphate acyltransferase (C16:0) (EC 2.3.1.15), encoded by B319_RS0113455 or (B319_RS0103975 and B319_RS0105405). MetaNetX MNXR69067.
- 1-hexadecanoyl-sn-glycerol 3-phosphate + Palmitoyl-CoA (n-C16:0CoA) => CoA + 1,2-dihexadecanoyl-sn-glycerol 3-phosphate in the cytoplasm. palmitoyl-1-acylglycerol-3-phosphate O-acyltransferase (EC 2.3.1.51), encoded by B319_RS0102950 or B319_RS0119055. MetaNetX MNXR94332.
- CTP + H+ + 1,2-dihexadecanoyl-sn-glycerol 3-phosphate => CDP-1,2-dihexadecanoylglycerol + Diphosphate in the cytoplasm. CDP-diacylglycerol synthetase (n-C16:0) (EC 2.7.7.41), encoded by B319_RS0117170. MetaNetX MNXR82153.
- CDP-1,2-dihexadecanoylglycerol + Glycerol 3-phosphate => CMP + H+ + Phosphatidylglycerophosphate (dihexadecanoyl, n-C16:0) in the cytoplasm. Phosphatidylglycerol synthase (n-C16:0) (EC 2.7.8.5), encoded by B319_RS0108945. MetaNetX MNXR69695.
- H2O + Phosphatidylglycerophosphate (dihexadecanoyl, n-C16:0) => Phosphatidylglycerol (dihexadecanoyl, n-C16:0) + phosphate in the cytoplasm. phosphatidylglycerol phosphate phosphatase (n-C16:0) (EC 3.1.3.27), encoded by B319_RS0111890. MetaNetX MNXR69683.
- CDP-1,2-dihexadecanoylglycerol + L-serine => CMP + H+ + phosphatidylserine (dihexadecanoyl, n-C16:0) in the cytoplasm. Phosphatidylserine syntase (n-C16:0) (EC 2.7.8.8), encoded by B319_RS0115995. MetaNetX MNXR69815.
- H+ + phosphatidylserine (dihexadecanoyl, n-C16:0) => CO2 + phosphatidylethanolamine (dihexadecanoyl, n-C16:0) in the cytoplasm. Phosphatidylserine decarboxylase (n-C16:0) (EC 4.1.1.65), encoded by B319_RS0101740. MetaNetX MNXR69804.
- 1-hexadecanoyl-sn-glycerol 3-phosphate + Palmitoyl-ACP (n-C16:0ACP) => acyl carrier protein + 1,2-dihexadecanoyl-sn-glycerol 3-phosphate in the cytoplasm. 1-hexadecanoyl-sn-glycerol 3-phosphate O-acyltransferase (n-C16:0) (EC 2.3.1.51), encoded by B319_RS0102950 or B319_RS0119055. MetaNetX MNXR81583.
- 1-hexadecanoyl-sn-glycerol 3-phosphate + H2O => Glycerol 3-phosphate + H+ + Hexadecanoate (n-C16:0) in the cytoplasm. Lysophospholipase L1 (2-acylglycerophosphotidate, n-C16:0) (EC 3.1.1.5), encoded by B319_RS0119430. MetaNetX MNXR69334.
- Glycerol 3-phosphate + cis-hexadec-9-enoyl-[acyl-carrier protein] (n-C16:1) => 1-hexadec-9-enoyl-sn-glycerol 3-phosphate + acyl carrier protein in the cytoplasm. glycerol-3-phosphate acyltransferase (C16:1) (EC 2.3.1.15), encoded by B319_RS0113455 or (B319_RS0103975 and B319_RS0105405). MetaNetX MNXR82925.
- 1-hexadec-9-enoyl-sn-glycerol 3-phosphate + cis-hexadec-9-enoyl-[acyl-carrier protein] (n-C16:1) => acyl carrier protein + 1,2-dihexadec-9-enoyl-sn-glycerol 3-phosphate in the cytoplasm. 1-hexadec-7-enoyl-sn-glycerol 3-phosphate O-acyltransferase (n-C16:1) (EC 2.3.1.51), encoded by B319_RS0119055 or B319_RS0102950. MetaNetX MNXR81585.
- CTP + H+ + 1,2-dihexadec-9-enoyl-sn-glycerol 3-phosphate => CDP-1,2-dihexadec-9-enoylglycerol + Diphosphate in the cytoplasm. CDP-diacylglycerol synthetase (n-C16:1) (EC 2.7.7.41), encoded by B319_RS0117170. MetaNetX MNXR68652.
- CDP-1,2-dihexadec-9-enoylglycerol + Glycerol 3-phosphate => CMP + H+ + Phosphatidylglycerophosphate (dihexadec-9-enoyl, n-C16:1) in the cytoplasm. Phosphatidylglycerol synthase (n-C16:1) (EC 2.7.8.5), encoded by B319_RS0108945. MetaNetX MNXR69697.
- H2O + Phosphatidylglycerophosphate (dihexadec-9-enoyl, n-C16:1) => Phosphatidylglycerol (dihexadec-9-enoyl, n-C16:1) + phosphate in the cytoplasm. phosphatidylglycerol phosphate phosphatase (n-C16:1) (EC 3.1.3.27), encoded by B319_RS0111890. MetaNetX MNXR69685.
- CDP-1,2-dihexadec-9-enoylglycerol + L-serine => CMP + H+ + phosphatidylserine (dihexadec-9-enoyl, n-C16:1) in the cytoplasm. Phosphatidylserine syntase (n-C16:1) (EC 2.7.8.8), encoded by B319_RS0115995. MetaNetX MNXR69816.
- H+ + phosphatidylserine (dihexadec-9-enoyl, n-C16:1) => CO2 + phosphatidylethanolamine (dihexadec-9enoyl, n-C16:1) in the cytoplasm. Phosphatidylserine decarboxylase (n-C16:1) (EC 4.1.1.65), encoded by B319_RS0101740. MetaNetX MNXR84036.
- 1-hexadec-9-enoyl-sn-glycerol 3-phosphate + H2O => Glycerol 3-phosphate + H+ + Hexadecenoate (n-C16:1) in the cytoplasm. Lysophospholipase L1 (2-acylglycerophosphotidate, n-C16:1) (EC 3.1.1.5), encoded by B319_RS0119430. MetaNetX MNXR80380.
- Glycerol 3-phosphate + Octadecanoyl-ACP (n-C18:0ACP) => 1-octadecanoyl-sn-glycerol 3-phosphate + acyl carrier protein in the cytoplasm. glycerol-3-phosphate acyltransferase (C18:0) (EC 2.3.1.15), encoded by B319_RS0113455 or (B319_RS0103975 and B319_RS0105405). MetaNetX MNXR82926.
- 1-octadecanoyl-sn-glycerol 3-phosphate + Stearoyl-CoA (n-C18:0CoA) => CoA + 1,2-dioctadecanoyl-sn-glycerol 3-phosphate in the cytoplasm. stearoyl-1-acylglycerol-3-phosphate O-acyltransferase (EC 2.3.1.51), encoded by B319_RS0119055 or B319_RS0102950. MetaNetX MNXR94334.
- CTP + H+ + 1,2-dioctadecanoyl-sn-glycerol 3-phosphate => CDP-1,2-dioctadecanoylglycerol + Diphosphate in the cytoplasm. CDP-diacylglycerol synthetase (n-C18:0) (EC 2.7.7.41), encoded by B319_RS0117170. MetaNetX MNXR82154.
- CDP-1,2-dioctadecanoylglycerol + Glycerol 3-phosphate => CMP + H+ + Phosphatidylglycerophosphate (dioctadecanoyl, n-C18:0) in the cytoplasm. Phosphatidylglycerol synthase (n-C18:0) (EC 2.7.8.5), encoded by B319_RS0108945. MetaNetX MNXR69698.
- H2O + Phosphatidylglycerophosphate (dioctadecanoyl, n-C18:0) => Phosphatidylglycerol (dioctadecanoyl, n-C18:0) + phosphate in the cytoplasm. phosphatidylglycerol phosphate phosphatase (n-C18:0) (EC 3.1.3.27), encoded by B319_RS0111890. MetaNetX MNXR69686.
- CDP-1,2-dioctadecanoylglycerol + L-serine => CMP + H+ + phosphatidylserine (dioctadecanoyl, n-C18:0) in the cytoplasm. Phosphatidylserine syntase (n-C18:0) (EC 2.7.8.8), encoded by B319_RS0115995. MetaNetX MNXR69817.
- H+ + phosphatidylserine (dioctadecanoyl, n-C18:0) => CO2 + phosphatidylethanolamine (dioctadecanoyl, n-C18:0) in the cytoplasm. Phosphatidylserine decarboxylase (n-C18:0) (EC 4.1.1.65), encoded by B319_RS0101740. MetaNetX MNXR69806.
- 1-octadecanoyl-sn-glycerol 3-phosphate + Octadecanoyl-ACP (n-C18:0ACP) => acyl carrier protein + 1,2-dioctadecanoyl-sn-glycerol 3-phosphate in the cytoplasm. 1-octadecanoyl-sn-glycerol 3-phosphate O-acyltransferase (n-C18:0) (EC 2.3.1.51), encoded by B319_RS0102950 or B319_RS0119055. MetaNetX MNXR81586.
- 1-octadecanoyl-sn-glycerol 3-phosphate + H2O => Glycerol 3-phosphate + H+ + octadecanoate (n-C18:0) in the cytoplasm. Lysophospholipase L1 (2-acylglycerophosphotidate, n-C18:0) (EC 3.1.1.5), encoded by B319_RS0119430. MetaNetX MNXR69336.
- Glycerol 3-phosphate + cis-octadec-11-enoyl-[acyl-carrier protein] (n-C18:1) => 1-octadec-11-enoyl-sn-glycerol 3-phosphate + acyl carrier protein in the cytoplasm. glycerol-3-phosphate acyltransferase (C18:1) (EC 2.3.1.15), encoded by B319_RS0113455 or (B319_RS0105405 and B319_RS0103975). MetaNetX MNXR82928.
- 1-octadec-11-enoyl-sn-glycerol 3-phosphate + cis-octadec-11-enoyl-[acyl-carrier protein] (n-C18:1) => acyl carrier protein + 1,2-dioctadec-11-enoyl-sn-glycerol 3-phosphate in the cytoplasm. 1-octadec-7-enoyl-sn-glycerol 3-phosphate O-acyltransferase (n-C18:1) (EC 2.3.1.51), encoded by B319_RS0119055 or B319_RS0102950. MetaNetX MNXR81588.
- CTP + H+ + 1,2-dioctadec-11-enoyl-sn-glycerol 3-phosphate => CDP-1,2-dioctadec-11-enoylglycerol + Diphosphate in the cytoplasm. CDP-diacylglycerol synthetase (n-C18:1) (EC 2.7.7.41), encoded by B319_RS0117170. MetaNetX MNXR68654.
- CDP-1,2-dioctadec-11-enoylglycerol + Glycerol 3-phosphate => CMP + H+ + Phosphatidylglycerophosphate (dioctadec-11-enoyl, n-C18:1) in the cytoplasm. Phosphatidylglycerol synthase (n-C18:1) (EC 2.7.8.5), encoded by B319_RS0108945. MetaNetX MNXR69699.
- H2O + Phosphatidylglycerophosphate (dioctadec-11-enoyl, n-C18:1) => Phosphatidylglycerol (dioctadec-11-enoyl, n-C18:1) + phosphate in the cytoplasm. phosphatidylglycerol phosphate phosphatase (n-C18:1) (EC 3.1.3.27), encoded by B319_RS0111890. MetaNetX MNXR69687.
- CDP-1,2-dioctadec-11-enoylglycerol + L-serine => CMP + H+ + phosphatidylserine (dioctadec-11-enoyl, n-C18:1) in the cytoplasm. Phosphatidylserine syntase (n-C18:1) (EC 2.7.8.8), encoded by B319_RS0115995. MetaNetX MNXR69818.
- H+ + phosphatidylserine (dioctadec-11-enoyl, n-C18:1) => CO2 + phosphatidylethanolamine (dioctadec-11-enoyl, n-C18:1) in the cytoplasm. Phosphatidylserine decarboxylase (n-C18:1) (EC 4.1.1.65), encoded by B319_RS0101740. MetaNetX MNXR69807.
- 1-octadec-11-enoyl-sn-glycerol 3-phosphate + H2O => Glycerol 3-phosphate + H+ + octadecenoate (n-C18:1) in the cytoplasm. Lysophospholipase L1 (2-acylglycerophosphotidate, n-C18:1) (EC 3.1.1.5), encoded by B319_RS0119430. MetaNetX MNXR69337.
- fa4coa,Anteiso-C15:0 CoA Anteisopentadecanoyl-CoA + Glycerol 3-phosphate + H+ => 1-anteisopentadecanoyl-sn-glycerol 3-phosphate (12-methyl-tetradecanoyl, anteiso-C15) + CoA in the cytoplasm. anteisopentadecanoyl-glycerol-3-phosphate O-acyltransferase (EC 2.3.1.15), encoded by B319_RS0113455 or (B319_RS0105405 and B319_RS0103975). MetaNetX MNXR28666.
- 1-anteisopentadecanoyl-sn-glycerol 3-phosphate (12-methyl-tetradecanoyl, anteiso-C15) + fa4coa,Anteiso-C15:0 CoA Anteisopentadecanoyl-CoA => CoA + H+ + 1,2-dianteisopentadecanoyl-sn-glycerol 3-phosphate (12-methyl-tetradecanoyl, anteiso-C15) in the cytoplasm. anteisopentadecanoyl-1-acylglycerol-3-phosphate O-acyltransferase (EC 2.3.1.51), encoded by B319_RS0102950 or B319_RS0119055. MetaNetX MNXR28675.
- CTP + H+ + 1,2-dianteisopentadecanoyl-sn-glycerol 3-phosphate (12-methyl-tetradecanoyl, anteiso-C15) => CDP-1,2-dianteisopentadecanoylglycerol (12-methyl-tetradecanoyl, anteiso-C15) + Diphosphate in the cytoplasm. anteisopentadecanoyl-phosphatidate cytidylyltransferase (EC 2.7.7.41), encoded by B319_RS0117170. MetaNetX MNXR80505.
- CDP-1,2-dianteisopentadecanoylglycerol (12-methyl-tetradecanoyl, anteiso-C15) + Glycerol 3-phosphate => CMP + H+ + Phosphatidylglycerophosphate (12-methyl-tetradecanoyl, anteiso-C15) in the cytoplasm. anteisopentadecanoyl-CDPdiacylglycerolsn-glycerol-3-phosphate 3-phosphatidyltransferase (EC 2.7.8.5), encoded by B319_RS0108945. MetaNetX MNXR28720.
- H2O + Phosphatidylglycerophosphate (12-methyl-tetradecanoyl, anteiso-C15) => Phosphatidylglycerol (12-methyl-tetradecanoyl, anteiso-C15) + phosphate in the cytoplasm. anteisopentadecanoyl-Phosphatidylglycerophosphate phosphohydrolase (EC 3.1.3.27), encoded by B319_RS0111890. MetaNetX MNXR28726.
- CDP-1,2-dianteisopentadecanoylglycerol (12-methyl-tetradecanoyl, anteiso-C15) + L-serine => CMP + H+ + Phosphatidylserine (12-methyl-tetradecanoyl, anteiso-C15) in the cytoplasm. anteisopentadecanoyl-CDPdiacylglycerol-serine O-phosphatidyltransferase (EC 2.7.8.8), encoded by B319_RS0115995. MetaNetX MNXR28687.
- H+ + Phosphatidylserine (12-methyl-tetradecanoyl, anteiso-C15) => CO2 + Phosphatidylethanolamine (12-methyl-tetradecanoyl, anteiso-C15) in the cytoplasm. anteisopentadecanoyl-phosphatidylserine decarboxylase (EC 4.1.1.65), encoded by B319_RS0101740. MetaNetX MNXR28693.
- fa12coa,Anteiso-C17:0 CoA Anteisoheptadecanoyl-CoA + Glycerol 3-phosphate => 1-anteisoheptadecanoyl-sn-glycerol 3-phosphate (14-methyl-hexadecanoyl, anteiso-C17) + CoA in the cytoplasm. anteisoheptadecanoyl-glycerol-3-phosphate O-acyltransferase (EC 2.3.1.15), encoded by B319_RS0113455 or (B319_RS0105405 and B319_RS0103975). MetaNetX MNXR28663.
- 1-anteisoheptadecanoyl-sn-glycerol 3-phosphate (14-methyl-hexadecanoyl, anteiso-C17) + fa12coa,Anteiso-C17:0 CoA Anteisoheptadecanoyl-CoA => CoA + 1,2-dianteisoheptadecanoyl-sn-glycerol 3-phosphate (14-methyl-hexadecanoyl, anteiso-C17) in the cytoplasm. anteisoheptadecanoyl-1-acylglycerol-3-phosphate O-acyltransferase (EC 2.3.1.51), encoded by B319_RS0119055 or B319_RS0102950. MetaNetX MNXR28671.
- CTP + H+ + 1,2-dianteisoheptadecanoyl-sn-glycerol 3-phosphate (14-methyl-hexadecanoyl, anteiso-C17) => CDP-1,2-dianteisoheptadecanoylglycerol (14-methyl-hexadecanoyl, anteiso-C17) + Diphosphate in the cytoplasm. anteisoheptadecanoyl-phosphatidate cytidylyltransferase (EC 2.7.7.41), encoded by B319_RS0117170. MetaNetX MNXR80502.
- CDP-1,2-dianteisoheptadecanoylglycerol (14-methyl-hexadecanoyl, anteiso-C17) + Glycerol 3-phosphate => CMP + H+ + Phosphatidylglycerophosphate (14-methyl-hexadecanoyl, anteiso-C17) in the cytoplasm. anteisoheptadecanoyl-CDPdiacylglycerolsn-glycerol-3-phosphate 3-phosphatidyltransferase (EC 2.7.8.5), encoded by B319_RS0108945. MetaNetX MNXR28717.
- H2O + Phosphatidylglycerophosphate (14-methyl-hexadecanoyl, anteiso-C17) => Phosphatidylglycerol (14-methyl-hexadecanoyl, anteiso-C17) + phosphate in the cytoplasm. anteisoheptadecanoyl-Phosphatidylglycerophosphate phosphohydrolase (EC 3.1.3.27), encoded by B319_RS0111890. MetaNetX MNXR28723.

Subsystem: Glycerophospholipid metabolism